A KEGG organism pathway
Organism: Planococcus kocurii (Prokaryotes > Bacteria > Bacilli > Planococcus) (part 2 of 2)
Derived from the reference map by orthology, which does not show that the pathway is active here.

Further reactions:
  Succinate semialdehyde <=> Succinate. Succinate semialdehyde + NAD+ + H2O <=> Succinate + NADH + H+ (R00713, EC 1.2.1.16). Catalysed by succinate-semialdehyde dehydrogenase / glutarate-semialdehyde dehydrogenase: gabD.
  Succinate semialdehyde <=> Succinate. Succinate semialdehyde + NADP+ + H2O <=> Succinate + NADPH + H+ (R00714, EC 1.2.1.16, 1.2.1.79). Catalysed by succinate-semialdehyde dehydrogenase / glutarate-semialdehyde dehydrogenase: gabD.
  (S)-3-Hydroxybutanoyl-CoA <=> Acetoacetyl-CoA. (S)-3-Hydroxybutanoyl-CoA + NADP+ <=> Acetoacetyl-CoA + NADPH + H+ (R01976, EC 1.1.1.157). Catalysed by 3-hydroxybutyryl-CoA dehydrogenase: AUO94_03490.
  L-Glutamate <=> L-Glutamine. 2 L-Glutamate + NADP+ <=> L-Glutamine + 2-Oxoglutarate + NADPH + H+ (R00114, EC 1.4.1.13). Catalysed by glutamate synthase (NADPH) large chain: AUO94_02130; glutamate synthase (NADPH) small chain: AUO94_02135.
  L-Glutamate <=> 2-Oxoglutarate. L-Glutamate + NAD+ + H2O <=> 2-Oxoglutarate + Ammonia + NADH + H+ (R00243, EC 1.4.1.2, 1.4.1.3). Catalysed by glutamate dehydrogenase: AUO94_11260; glutamate dehydrogenase (NAD(P)+): AUO94_15260.
  2-Oxoglutarate <=> Succinyl-CoA. 2-Oxoglutarate + CoA + NAD+ <=> Succinyl-CoA + CO2 + NADH + H+ (R08549, EC 1.2.1.105). Catalysed by 2-oxoglutarate dehydrogenase E1 component: AUO94_07895; dihydrolipoyl dehydrogenase: AUO94_05575, AUO94_09260; 2-oxoglutarate dehydrogenase E2 component (dihydrolipoamide succinyltransferase): AUO94_07900.
  L-Glutamyl-tRNA(Glu) <=> (S)-4-Amino-5-oxopentanoate. L-Glutamyl-tRNA(Glu) + NADPH + H+ <=> (S)-4-Amino-5-oxopentanoate + tRNA(Glu) + NADP+ (R04109, EC 1.2.1.70). Catalysed by glutamyl-tRNA reductase: AUO94_10190.
  (S)-4-Amino-5-oxopentanoate <=> 5-Aminolevulinate. 5-Aminolevulinate <=> (S)-4-Amino-5-oxopentanoate (R02272, EC 5.4.3.8). Catalysed by glutamate-1-semialdehyde 2,1-aminomutase: AUO94_10165, AUO94_12235.
  5-Aminolevulinate <=> Porphobilinogen. 2 5-Aminolevulinate <=> Porphobilinogen + 2 H2O (R00036, EC 4.2.1.24). Catalysed by porphobilinogen synthase: AUO94_10170.
  Porphobilinogen <=> Hydroxymethylbilane. 4 Porphobilinogen + H2O <=> Hydroxymethylbilane + 4 Ammonia (R00084, EC 2.5.1.61). Catalysed by hydroxymethylbilane synthase: AUO94_10180.
  Hydroxymethylbilane <=> Uroporphyrinogen III. Hydroxymethylbilane <=> Uroporphyrinogen III + H2O (R03165, EC 4.2.1.75). Catalysed by uroporphyrinogen-III synthase: AUO94_10175.
  Isocitrate <=> Glyoxylate. Isocitrate <=> Succinate + Glyoxylate (R00479, EC 4.1.3.1). Catalysed by isocitrate/methylisocitrate lyase: AUO94_08270.
  3-Phospho-D-glycerate <=> 3-Phosphonooxypyruvate. 3-Phospho-D-glycerate + NAD+ <=> 3-Phosphonooxypyruvate + NADH + H+ (R01513, EC 1.1.1.95). Catalysed by D-3-phosphoglycerate dehydrogenase / 2-oxoglutarate reductase: AUO94_02650.
  Glycerone phosphate <=> Methylglyoxal. Glycerone phosphate <=> Methylglyoxal + Orthophosphate (R01016, EC 4.2.3.3). Catalysed by methylglyoxal synthase: AUO94_06865.
  D-Ribose 5-phosphate <=> 5-Phospho-alpha-D-ribose 1-diphosphate. ATP + D-Ribose 5-phosphate <=> AMP + 5-Phospho-alpha-D-ribose 1-diphosphate (R01049, EC 2.7.6.1). Catalysed by ribose-phosphate pyrophosphokinase: AUO94_01505, AUO94_16820.
  Glutaryl-CoA <=> Glutaconyl-1-CoA. Glutaryl-CoA + Acceptor <=> Glutaconyl-1-CoA + Reduced acceptor (R05579, EC 1.3.99.32). Catalysed by glutaryl-CoA dehydrogenase (non-decarboxylating): AUO94_13135.
  D-Lysine <=> 6-Amino-2-oxohexanoate. D-Lysine + 2-Oxo acid <=> 6-Amino-2-oxohexanoate + D-Amino acid (R02851, EC 2.6.1.21). Catalysed by D-alanine transaminase: AUO94_10835.
  L-Serine <=> O-Acetyl-L-serine. L-Serine + Acetyl-CoA <=> O-Acetyl-L-serine + CoA (R00586, EC 2.3.1.30). Catalysed by serine O-acetyltransferase: AUO94_16565.
  Hydrogen sulfide + O-Acetyl-L-serine <=> Acetate + L-Cysteine. O-Acetyl-L-serine + Hydrogen sulfide <=> L-Cysteine + Acetate (R00897, EC 2.5.1.47). Catalysed by cysteine synthase: AUO94_12815, AUO94_16725.
  L-Serine <=> 5,10-Methylenetetrahydromethanopterin. L-Serine + 5,6,7,8-Tetrahydromethanopterin <=> 5,10-Methylenetetrahydromethanopterin + Glycine + H2O (R09099, EC 2.1.2.1). Catalysed by glycine hydroxymethyltransferase: AUO94_03600.
  2-Phospho-D-glycerate <=> 3-Phospho-D-glycerate (R01518, EC 5.4.2.11, 5.4.2.12). Catalysed by 2,3-bisphosphoglycerate-dependent phosphoglycerate mutase: AUO94_02500; 2,3-bisphosphoglycerate-independent phosphoglycerate mutase: AUO94_11585; 2,3-bisphosphoglycerate-dependent phosphoglycerate mutase: AUO94_00990.
  alpha-D-Glucose 6-phosphate <=> beta-D-Fructose 6-phosphate (R02740, EC 5.3.1.9). Catalysed by glucose-6-phosphate isomerase: AUO94_12720.
  Formate <=> CO2. Formate + NAD+ <=> H+ + CO2 + NADH (R00519, EC 1.17.1.9). Catalysed by formate dehydrogenase major subunit: AUO94_08280.
  2,3-Dihydroxytoluene <=> 2-Hydroxy-6-keto-2,4-heptadienoate. 2,3-Dihydroxytoluene + Oxygen <=> 2-Hydroxy-6-keto-2,4-heptadienoate (R04089, EC 1.13.11.2). Catalysed by catechol 2,3-dioxygenase: AUO94_15025.
  Formaldehyde <=> Formate. Formaldehyde + NAD+ + H2O <=> Formate + NADH + H+ (R00604, EC 1.2.1.46). Catalysed by glutathione-independent formaldehyde dehydrogenase: AUO94_00520.
  S-(Hydroxymethyl)glutathione <=> S-Formylglutathione. S-(Hydroxymethyl)glutathione + NAD+ <=> S-Formylglutathione + NADH + H+ (R06983, EC 1.1.1.284). Catalysed by S-(hydroxymethyl)glutathione dehydrogenase / alcohol dehydrogenase: AUO94_03115, AUO94_07520.
  S-Formylglutathione <=> Formate. S-Formylglutathione + H2O <=> Formate + Glutathione (R00527, EC 3.1.2.12). Catalysed by S-formylglutathione hydrolase: AUO94_07525.
  D-Gluconic acid <=> 6-Phospho-D-gluconate. ATP + D-Gluconic acid <=> ADP + 6-Phospho-D-gluconate (R01737, EC 2.7.1.12). Catalysed by gluconokinase: AUO94_01025.
  D-Gluconic acid <=> 2-Keto-D-gluconic acid. D-Gluconic acid + FAD <=> 2-Keto-D-gluconic acid + FADH2 (R01741, EC 1.1.99.3). Catalysed by gluconate 2-dehydrogenase alpha chain: AUO94_15075; gluconate 2-dehydrogenase gamma chain: AUO94_15080.
  L-Aspartate 4-semialdehyde <=> (2S,4S)-4-Hydroxy-2,3,4,5-tetrahydrodipicolinate. L-Aspartate 4-semialdehyde + Pyruvate <=> (2S,4S)-4-Hydroxy-2,3,4,5-tetrahydrodipicolinate + H2O (R10147, EC 4.3.3.7). Catalysed by 4-hydroxy-tetrahydrodipicolinate synthase: AUO94_01940.
  3-Hydroxypimeloyl-CoA <=> 3-Oxopimeloyl-CoA. 3-Hydroxypimeloyl-CoA + NAD+ <=> 3-Oxopimeloyl-CoA + NADH + H+ (R05305, EC 1.1.1.35). Catalysed by 3-hydroxyacyl-CoA dehydrogenase: AUO94_11525.
  3-Oxopimeloyl-CoA <=> Glutaryl-CoA. 3-Oxopimeloyl-CoA + CoA <=> Glutaryl-CoA + Acetyl-CoA (R05586, EC 2.3.1.16). Catalysed by acetyl-CoA acyltransferase: AUO94_11520, AUO94_14735.
  Ammonia <=> L-Glutamine. ATP + L-Glutamate + Ammonia <=> ADP + Orthophosphate + L-Glutamine (R00253, EC 6.3.1.2). Catalysed by glutamine synthetase: AUO94_06480.
  Allantoate <=> (S)-Ureidoglycine. Allantoate + H2O <=> (S)-Ureidoglycine + Ammonia + CO2 (R02423, EC 3.5.3.9). Catalysed by allantoate deiminase: AUO94_04820.
  Acrylic acid <=> Acrylamide. Acrylic acid + Ammonia <=> Acrylamide + H2O (R05551, EC 3.5.1.4). Catalysed by amidase: AUO94_13535.
  3'-Phosphoadenylyl sulfate <=> Adenylyl sulfate. 3'-Phosphoadenylyl sulfate + H2O <=> Adenylyl sulfate + Orthophosphate (R00508, EC 3.1.3.7). Catalysed by bifunctional oligoribonuclease and PAP phosphatase NrnA: AUO94_10560.
  O-Succinyl-L-homoserine + Hydrogen sulfide <=> L-Homocysteine + Succinate (R01288, EC 2.5.1.48). Catalysed by cystathionine gamma-synthase: AUO94_04715.
  Thiosulfate <=> Sulfite. Thiosulfate + Cyanide ion <=> Sulfite + Thiocyanate (R01931, EC 2.8.1.1). Catalysed by thiosulfate/3-mercaptopyruvate sulfurtransferase: AUO94_06985, AUO94_12810.
  D-Glucose 1-phosphate <=> UDP-glucose. UTP + D-Glucose 1-phosphate <=> Diphosphate + UDP-glucose (R00289, EC 2.7.7.9). Catalysed by UTP--glucose-1-phosphate uridylyltransferase: AUO94_03855, AUO94_04335, AUO94_04460.
  UDP-glucose <=> UDP-glucuronate. UDP-glucose + H2O + 2 NAD+ <=> UDP-glucuronate + 2 NADH + 2 H+ (R00286, EC 1.1.1.22). Catalysed by UDPglucose 6-dehydrogenase: AUO94_04465.
  Ethanol <=> Acetaldehyde. Ethanol + NAD+ <=> Acetaldehyde + NADH + H+ (R00754, EC 1.1.1.1). Catalysed by S-(hydroxymethyl)glutathione dehydrogenase / alcohol dehydrogenase: AUO94_03115, AUO94_07520.
  D-Fructose 1-phosphate <=> Glycerone phosphate. D-Fructose 1-phosphate <=> Glycerone phosphate + D-Glyceraldehyde (R02568, EC 4.1.2.13). Catalysed by fructose-bisphosphate aldolase, class I: AUO94_13035; fructose-bisphosphate aldolase, class II: AUO94_03535.
  alpha-D-Glucose <=> beta-D-Glucose (R01602, EC 5.1.3.3). Catalysed by aldose 1-epimerase: AUO94_13720.
  beta-D-Glucose <=> beta-D-Glucose 6-phosphate. ATP + beta-D-Glucose <=> ADP + beta-D-Glucose 6-phosphate (R01600, EC 2.7.1.2). Catalysed by glucokinase: AUO94_13875.
  alpha-D-Glucose <=> alpha-D-Glucose 6-phosphate. ATP + alpha-D-Glucose <=> ADP + alpha-D-Glucose 6-phosphate (R01786, EC 2.7.1.2). Catalysed by glucokinase: AUO94_13875.
  D-Glucose 1-phosphate <=> alpha-D-Glucose 6-phosphate (R00959, EC 5.4.2.2). Catalysed by phosphoglucomutase: AUO94_12000.
  Butanoyl-CoA <=> Crotonoyl-CoA. Butanoyl-CoA + FAD <=> FADH2 + Crotonoyl-CoA (R01175, EC 1.3.8.1). Catalysed by butyryl-CoA dehydrogenase: AUO94_03500.
  L-Homoserine <=> O-Phospho-L-homoserine. ATP + L-Homoserine <=> ADP + O-Phospho-L-homoserine (R01771, EC 2.7.1.39). Catalysed by homoserine kinase: AUO94_04800.
  O-Phospho-L-homoserine <=> L-Threonine. O-Phospho-L-homoserine + H2O <=> L-Threonine + Orthophosphate (R01466, EC 4.2.3.1). Catalysed by threonine synthase: AUO94_04795.
  L-Homoserine <=> L-Aspartate 4-semialdehyde. L-Homoserine + NAD+ <=> L-Aspartate 4-semialdehyde + NADH + H+ (R01773, EC 1.1.1.3). Catalysed by homoserine dehydrogenase: AUO94_04790.
  L-Homoserine <=> L-Aspartate 4-semialdehyde. L-Homoserine + NADP+ <=> L-Aspartate 4-semialdehyde + NADPH + H+ (R01775, EC 1.1.1.3). Catalysed by homoserine dehydrogenase: AUO94_04790.
  L-Homoserine <=> O-Succinyl-L-homoserine. Succinyl-CoA + L-Homoserine <=> CoA + O-Succinyl-L-homoserine (R01777, EC 2.3.1.46). Catalysed by homoserine O-acetyltransferase/O-succinyltransferase: AUO94_03000.
  (S)-Lactaldehyde <=> (S)-Lactate. (S)-Lactaldehyde + NAD+ + H2O <=> (S)-Lactate + NADH + H+ (R01446, EC 1.2.1.22). Catalysed by lactaldehyde dehydrogenase / glycolaldehyde dehydrogenase: AUO94_14930.
  N-Succinyl-LL-2,6-diaminoheptanedioate <=> LL-2,6-Diaminoheptanedioate. N-Succinyl-LL-2,6-diaminoheptanedioate + H2O <=> Succinate + LL-2,6-Diaminoheptanedioate (R02734, EC 3.5.1.18). Catalysed by succinyl-diaminopimelate desuccinylase: AUO94_10840, AUO94_12430.
  LL-2,6-Diaminoheptanedioate <=> meso-2,6-Diaminoheptanedioate (R02735, EC 5.1.1.7). Catalysed by diaminopimelate epimerase: AUO94_07885.
  meso-2,6-Diaminoheptanedioate <=> L-Lysine. meso-2,6-Diaminoheptanedioate <=> L-Lysine + CO2 (R00451, EC 4.1.1.20). Catalysed by diaminopimelate decarboxylase: AUO94_06595.
  4-Hydroxy-3-methoxy-benzaldehyde <=> Vanillate. 4-Hydroxy-3-methoxy-benzaldehyde + NAD+ + H2O <=> Vanillate + NADH + H+ (R05699, EC 1.2.1.67). Catalysed by vanillin dehydrogenase: AUO94_08365.
  D-Fructose <=> D-Fructose 1-phosphate. Protein N(pi)-phospho-L-histidine + D-Fructose <=> Protein histidine + D-Fructose 1-phosphate (R03232, EC 2.7.1.202). Catalysed by fructose PTS system EIIBC or EIIC component: AUO94_08515.
  D-Allose 6-phosphate <=> D-Allulose 6-phosphate (R09030, EC 5.3.1.6). Catalysed by ribose 5-phosphate isomerase B: AUO94_03590.
  3-Hydroxy-3-(4-methylpent-3-en-1-yl)glutaryl-CoA <=> 7-Methyl-3-oxo-6-octenoyl-CoA. 3-Hydroxy-3-(4-methylpent-3-en-1-yl)glutaryl-CoA <=> 7-Methyl-3-oxo-6-octenoyl-CoA + Acetate (R08090, EC 4.1.3.4). Catalysed by hydroxymethylglutaryl-CoA lyase: AUO94_06545.
  7-Methyl-3-oxo-6-octenoyl-CoA <=> 5-Methylhex-4-enoyl-CoA + Acetyl-CoA. 7-Methyl-3-oxo-6-octenoyl-CoA + CoA <=> 5-Methylhex-4-enoyl-CoA + Acetyl-CoA (R08091, EC 2.3.1.16). Catalysed by acetyl-CoA acyltransferase: AUO94_11520, AUO94_14735.
  5-Methyl-3-oxo-4-hexenoyl-CoA <=> 3-Methylcrotonyl-CoA. 5-Methyl-3-oxo-4-hexenoyl-CoA + CoA <=> 3-Methylcrotonyl-CoA + Acetyl-CoA (R08095, EC 2.3.1.16). Catalysed by acetyl-CoA acyltransferase: AUO94_11520, AUO94_14735.
  2,3,4,5-Tetrahydrodipicolinate <=> (2S,4S)-4-Hydroxy-2,3,4,5-tetrahydrodipicolinate. 2,3,4,5-Tetrahydrodipicolinate + NAD+ + H2O <=> (2S,4S)-4-Hydroxy-2,3,4,5-tetrahydrodipicolinate + NADH + H+ (R04198, EC 1.17.1.8). Catalysed by 4-hydroxy-tetrahydrodipicolinate reductase: AUO94_06860.
  2,3,4,5-Tetrahydrodipicolinate <=> (2S,4S)-4-Hydroxy-2,3,4,5-tetrahydrodipicolinate. 2,3,4,5-Tetrahydrodipicolinate + NADP+ + H2O <=> (2S,4S)-4-Hydroxy-2,3,4,5-tetrahydrodipicolinate + NADPH + H+ (R04199, EC 1.17.1.8). Catalysed by 4-hydroxy-tetrahydrodipicolinate reductase: AUO94_06860.
  3-Sulfocatechol <=> 2-Hydroxymuconate. 3-Sulfocatechol + Oxygen + H2O <=> 2-Hydroxymuconate + Sulfite (R07795, EC 1.13.11.2). Catalysed by catechol 2,3-dioxygenase: AUO94_15025.
  Chloroacetaldehyde <=> Chloroacetic acid. Chloroacetaldehyde + NAD+ + H2O <=> Chloroacetic acid + NADH + H+ (R05286, EC 1.2.1.3). Catalysed by aldehyde dehydrogenase (NAD+): AUO94_05305, AUO94_12670.
  Chloroacetic acid <=> Glycolate. Chloroacetic acid + H2O <=> Glycolate + Hydrochloric acid (R05287, EC 3.8.1.2). Catalysed by 2-haloacid dehalogenase: AUO94_10900.
  trans-3-Chloro-2-propene-1-ol <=> trans-3-Chloroallyl aldehyde. trans-3-Chloro-2-propene-1-ol + NAD+ <=> trans-3-Chloroallyl aldehyde + NADH + H+ (R05233, EC 1.1.1.1). Catalysed by S-(hydroxymethyl)glutathione dehydrogenase / alcohol dehydrogenase: AUO94_03115, AUO94_07520.
  trans-3-Chloroallyl aldehyde <=> trans-3-Chloroacrylic acid. trans-3-Chloroallyl aldehyde + H2O <=> trans-3-Chloroacrylic acid + 2 H+ (R05237, EC 1.2.1.3). Catalysed by aldehyde dehydrogenase (NAD+): AUO94_05305, AUO94_12670.
  cis-3-Chloro-2-propene-1-ol <=> cis-3-Chloroallyl aldehyde. cis-3-Chloro-2-propene-1-ol + NAD+ <=> cis-3-Chloroallyl aldehyde + NADH + H+ (R05234, EC 1.1.1.1). Catalysed by S-(hydroxymethyl)glutathione dehydrogenase / alcohol dehydrogenase: AUO94_03115, AUO94_07520.
  cis-3-Chloroallyl aldehyde <=> cis-3-Chloroacrylic acid. cis-3-Chloroallyl aldehyde + H2O <=> cis-3-Chloroacrylic acid + 2 H+ (R05238, EC 1.2.1.3). Catalysed by aldehyde dehydrogenase (NAD+): AUO94_05305, AUO94_12670.
  3-Vinylcatechol <=> 2-Hydroxy-6-oxoocta-2,4,7-trienoate. 3-Vinylcatechol + Oxygen <=> 2-Hydroxy-6-oxoocta-2,4,7-trienoate (R05404, EC 1.13.11.2). Catalysed by catechol 2,3-dioxygenase: AUO94_15025.
  Benzoylacetyl-CoA <=> Benzoyl-CoA. Benzoylacetyl-CoA + CoA <=> Benzoyl-CoA + Acetyl-CoA (R05506, EC 2.3.1.16). Catalysed by acetyl-CoA acyltransferase: AUO94_11520, AUO94_14735.
  4-Chlorocatechol <=> 5-Chloro-2-hydroxymuconic semialdehyde. 4-Chlorocatechol + Oxygen <=> 5-Chloro-2-hydroxymuconic semialdehyde (R05406, EC 1.13.11.2). Catalysed by catechol 2,3-dioxygenase: AUO94_15025.
  1-Hydroxymethylnaphthalene <=> 1-Naphthaldehyde. 1-Hydroxymethylnaphthalene + NAD+ <=> 1-Naphthaldehyde + NADH + H+ (R06917, EC 1.1.1.1). Catalysed by S-(hydroxymethyl)glutathione dehydrogenase / alcohol dehydrogenase: AUO94_03115, AUO94_07520.
  (2-Naphthyl)methanol <=> 2-Naphthaldehyde. (2-Naphthyl)methanol + NAD+ <=> 2-Naphthaldehyde + NADH + H+ (R06927, EC 1.1.1.1). Catalysed by S-(hydroxymethyl)glutathione dehydrogenase / alcohol dehydrogenase: AUO94_03115, AUO94_07520.
  2-Phenylacetamide <=> Phenylacetic acid. 2-Phenylacetamide + H2O <=> Phenylacetic acid + Ammonia (R02540, EC 3.5.1.4). Catalysed by amidase: AUO94_13535.
  Phenylacetonitrile <=> Phenylacetic acid. Phenylacetonitrile + 2 H2O <=> Phenylacetic acid + Ammonia (R07855, EC 3.5.5.1). Catalysed by nitrilase: AUO94_01775.
  Benzonitrile <=> Benzoate. Benzonitrile + 2 H2O <=> Benzoate + Ammonia (R05591, EC 3.5.5.1). Catalysed by nitrilase: AUO94_01775.
  Benzamide <=> Benzoate. Benzamide + H2O <=> Benzoate + Ammonia (R05590, EC 3.5.1.4). Catalysed by amidase: AUO94_13535.
  scyllo-Inositol <=> 2,4,6/3,5-Pentahydroxycyclohexanone. scyllo-Inositol + NADP+ <=> 2,4,6/3,5-Pentahydroxycyclohexanone + NADPH + H+ (R09954, EC 1.1.1.-). Catalysed by scyllo-inositol 2-dehydrogenase (NADP+): AUO94_01865.
  Methanesulfonic acid <=> Sulfite. Methanesulfonic acid + Reduced FMN + Oxygen <=> FMN + Sulfite + H2O + Formaldehyde (R10206, EC 1.14.14.34, 1.14.14.5). Catalysed by FMN reductase: AUO94_03230.
  3,24-Dioxocholest-4-en-26-oyl-CoA <=> 3-Oxochol-4-en-24-oyl-CoA. 3,24-Dioxocholest-4-en-26-oyl-CoA + CoA <=> 3-Oxochol-4-en-24-oyl-CoA + Propanoyl-CoA (R13467, EC 2.3.1.16). Catalysed by acetyl-CoA acyltransferase: AUO94_11520, AUO94_14735.
  3,22-Dioxochol-4-en-24-oyl-CoA <=> 3-Oxopregnene-20-carboxyl-CoA. 3,22-Dioxochol-4-en-24-oyl-CoA + CoA <=> 3-Oxopregnene-20-carboxyl-CoA + Acetyl-CoA (R13471, EC 2.3.1.16). Catalysed by acetyl-CoA acyltransferase: AUO94_11520, AUO94_14735.
  3-[(3aS,4S,5R,7aS)-5-Hydroxy-7a-methyl-1-oxooctahydro-1H-inden-4-yl]-3-oxopropanoyl-CoA <=> (3aS,4S,5R,7aS)-5-Hydroxy-7a-methyl-1-oxooctahydro-1H-indene-4-carboxyl-CoA + Acetyl-CoA. 3-[(3aS,4S,5R,7aS)-5-Hydroxy-7a-methyl-1-oxooctahydro-1H-inden-4-yl]-3-oxopropanoyl-CoA + CoA <=> (3aS,4S,5R,7aS)-5-Hydroxy-7a-methyl-1-oxooctahydro-1H-indene-4-carboxyl-CoA + Acetyl-CoA (R13479, EC 2.3.1.16). Catalysed by acetyl-CoA acyltransferase: AUO94_11520, AUO94_14735.
  9-Carboxy-6-methyl-3,7-dioxononanoyl-CoA <=> 7-Carboxy-4-methyl-5-oxoheptanoyl-CoA. 9-Carboxy-6-methyl-3,7-dioxononanoyl-CoA + CoA <=> 7-Carboxy-4-methyl-5-oxoheptanoyl-CoA + Acetyl-CoA (R13483, EC 2.3.1.16). Catalysed by acetyl-CoA acyltransferase: AUO94_11520, AUO94_14735.

Other genes on the map:
  AUO94_04190: alkanesulfonate monooxygenase [K17228; EC 1.14.14.35]

Name of this pathway: Microbial metabolism in diverse environments - Planococcus kocurii
KEGG pathway pku01120

Modules complete in this genome:
  Pentose phosphate pathway, non-oxidative phase, fructose-6P => ribose-5P (M00007)

Related pathways:
  Glycolysis / Gluconeogenesis; Citrate cycle (TCA cycle); Pentose phosphate pathway; Pentose and glucuronate interconversions; Fructose and mannose metabolism; Ascorbate and aldarate metabolism; Purine metabolism; Glycine, serine and threonine metabolism; Lysine biosynthesis; Lysine degradation; Tyrosine metabolism; Phenylalanine metabolism; Chlorocyclohexane and chlorobenzene degradation; Benzoate degradation; Phosphonate and phosphinate metabolism; Inositol phosphate metabolism; Pyruvate metabolism; Xylene degradation; Chloroalkane and chloroalkene degradation; Naphthalene degradation; Aminobenzoate degradation; Glyoxylate and dicarboxylate metabolism; Styrene degradation; Methane metabolism; Carbon fixation by Calvin cycle; Other carbon fixation pathways; Vitamin B6 metabolism; Nicotinate and nicotinamide metabolism; Pinene, camphor and geraniol degradation; Nitrogen metabolism; Sulfur metabolism; Steroid degradation
